One subsystem of Lactobacillus rhamnosus strain GR-1 (Tjmoutinho/Lactobacillus), a genome-scale metabolic model of Lacticaseibacillus rhamnosus: 4 reactions and 2 genes.
The model file names no subsystems; reactions are grouped by the subsystem or pathway that their identifiers have in BiGG, VMH, KEGG or MetaCyc, so a group may be only a fragment of its pathway.

reaction | equation | compartment | EC | gene rule | PMID
L-Isoleucine:2-oxoglutarate aminotransferase | 2-Oxoglutarate + L-Isoleucine ⇌ L-Glutamate + 3MOP | cytosol | 2.6.1.42 | 47715_._331_._peg_._1194 | -
L-Valine:2-oxoglutarate aminotransferase | 2-Oxoglutarate + L-Valine ⇌ L-Glutamate + 3-Methyl-2-oxobutanoate | cytosol | 2.6.1.42, 2.6.1.6 | 47715_._331_._peg_._1194 | -
L-Leucine:2-oxoglutarate aminotransferase | 2-Oxoglutarate + L-Leucine ⇌ L-Glutamate + 4MOP | cytosol | 2.6.1.42, 2.6.1.6, 2.6.1.67 | 47715_._331_._peg_._1194 | -
acetyl-CoA:propanoyl-CoA 2-C-acetyltransferase | Acetyl-CoA + Propionyl-CoA ⇌ CoA + 2-Methylacetoacetyl-CoA | cytosol | 2.3.1.16, 2.3.1.9 | 47715_._331_._peg_._899 | -

Genes: 47715_._331_._peg_._1194, 47715_._331_._peg_._899

Subsystem: Valine, leucine and isoleucine degradation